Heme synthesis in Acinetobacter baumannii ABNIH15
Subsystem of AGORA2 Acinetobacter baumannii ABNIH15, a genome-scale metabolic model of Acinetobacter baumannii ABNIH15, version 2.01. It holds 9 reactions and 8 genes.

- Fe2+ + Protoporphyrin => 2 proton + Protoheme in the cytosol. Ferrochelatase, Cytosol, encoded by ABNIH15_RS20960. MetaNetX MNXR70157.
- Farnesyl diphosphate + Water + Protoheme => Heme O + Diphosphate in the cytosol. Heme O synthase (EC 2.5.1.-), encoded by ABNIH15_RS23160. MetaNetX MNXR83103.
- L-Glutamate 1-semialdehyde <=> 5-Amino-4-oxopentanoate in the cytosol. glutamate-1-semialdehyde aminotransferase (EC 5.4.3.8), encoded by ABNIH15_RS20365. MetaNetX MNXR2422.
- 2 5-Amino-4-oxopentanoate => 2 Water + proton + Porphobilinogen in the cytosol. Porphobilinogen Synthase (EC 4.2.1.24), encoded by ABNIH15_RS33345. Rhea 24067; KEGG R00036; MetaNetX MNXR103095.
- Water + 4 Porphobilinogen => Hydroxymethylbilane + 4 Ammonium in the cytosol. Hydroxymethylbilane Synthase (EC 2.5.1.61, 4.3.1.8), encoded by ABNIH15_RS25630. Rhea 13188; KEGG R00084; MetaNetX MNXR100658.
- Hydroxymethylbilane => Water + Uroporphyrinogen III in the cytosol. Uroporphyrinogen-Iii Synthase (EC 4.2.1.75), encoded by ABNIH15_RS25625. KEGG R03165; MetaNetX MNXR105139.
- 4 proton + Uroporphyrinogen III => 4 Carbon dioxide + Coproporphyrinogen III in the cytosol. Uroporphyrinogen Decarboxylase (Uroporphyrinogen Iii) (EC 4.1.1.37), encoded by ABNIH15_RS36985. KEGG R03197; MetaNetX MNXR105140.
- Coproporphyrinogen III + 2 proton + O2 => 2 Carbon dioxide + 2 Water + Protoporphyrinogen IX in the cytosol. Coproporphyrinogen Oxidase (O2 Required) (EC 1.3.3.3), encoded by ABNIH15_RS22300. Rhea 18260; KEGG R03220; MetaNetX MNXR96880.
- UroporphyrinogenI + 4 proton => 4 Carbon dioxide + Coproporphyrinogen I in the cytosol. uroporphyrinogen decarboxylase (uroporphyrinogen I) (EC 4.1.1.37), encoded by ABNIH15_RS36985. MetaNetX MNXR5289.

Genes: ABNIH15_RS22300, ABNIH15_RS20960, ABNIH15_RS20365, ABNIH15_RS23160, ABNIH15_RS25630, ABNIH15_RS33345, ABNIH15_RS25625, ABNIH15_RS36985